A KEGG organism pathway
Organism: Bifidobacterium longum subsp. infantis 157F (Prokaryotes > Bacteria > Actinomycetota > Bifidobacterium)
Genes are placed on KEGG's reference pathway by orthology. The organism may not use every step.

[Reaction sequence 1]
1. beta-D-Glucose 6-phosphate => D-Glucono-1,5-lactone 6-phosphate. beta-D-Glucose 6-phosphate + NADP+ <=> D-Glucono-1,5-lactone 6-phosphate + NADPH + H+ (R02736, EC 1.1.1.363, 1.1.1.49). Catalysed by glucose-6-phosphate 1-dehydrogenase: BLIF_0174. Alternatively: beta-D-Glucose 6-phosphate + NAD+ <=> D-Glucono-1,5-lactone 6-phosphate + NADH + H+ (R10907, EC 1.1.1.363). Catalysed by glucose-6-phosphate 1-dehydrogenase: BLIF_0174.
2. D-Glucono-1,5-lactone 6-phosphate => 6-Phospho-D-gluconate. D-Glucono-1,5-lactone 6-phosphate + H2O <=> 6-Phospho-D-gluconate (R02035, EC 3.1.1.31). Catalysed by 6-phosphogluconolactonase: BLIF_0172.
3. 6-Phospho-D-gluconate => D-Ribulose 5-phosphate. 6-Phospho-D-gluconate + NADP+ <=> D-Ribulose 5-phosphate + CO2 + NADPH + H+ (R01528, EC 1.1.1.44). Catalysed by 6-phosphogluconate dehydrogenase: BLIF_0171. Alternatively: 6-Phospho-D-gluconate + NAD+ <=> D-Ribulose 5-phosphate + CO2 + NADH + H+ (R10221, EC 1.1.1.343). Catalysed by 6-phosphogluconate dehydrogenase: BLIF_0171.
4. D-Ribulose 5-phosphate <=> D-Xylulose 5-phosphate (R01529, EC 5.1.3.1). Catalysed by ribulose-phosphate 3-epimerase: BLIF_0995.
5. From the product of step 3: D-Ribulose 5-phosphate <=> D-Ribose 5-phosphate. D-Ribose 5-phosphate <=> D-Ribulose 5-phosphate (R01056, EC 5.3.1.6). Catalysed by ribose 5-phosphate isomerase A: BLIF_1708.
6. D-Ribose 5-phosphate + D-Xylulose 5-phosphate <=> Sedoheptulose 7-phosphate + D-Glyceraldehyde 3-phosphate. Sedoheptulose 7-phosphate + D-Glyceraldehyde 3-phosphate <=> D-Ribose 5-phosphate + D-Xylulose 5-phosphate (R01641, EC 2.2.1.1). Catalysed by transketolase: BLIF_1086.
7. Sedoheptulose 7-phosphate + D-Glyceraldehyde 3-phosphate <=> D-Erythrose 4-phosphate + D-Fructose 6-phosphate (R08575, EC 2.2.1.2). Catalysed by transaldolase: BLIF_1087.
8. D-Erythrose 4-phosphate + D-Xylulose 5-phosphate <=> D-Fructose 6-phosphate + D-Glyceraldehyde 3-phosphate. D-Fructose 6-phosphate + D-Glyceraldehyde 3-phosphate <=> D-Erythrose 4-phosphate + D-Xylulose 5-phosphate (R01067, EC 2.2.1.1). Catalysed by transketolase: BLIF_1086.
9. D-Fructose 6-phosphate <=> alpha-D-Glucose 6-phosphate. alpha-D-Glucose 6-phosphate <=> D-Fructose 6-phosphate (R13199, EC 5.3.1.9). Catalysed by glucose-6-phosphate isomerase: BLIF_0328.
10. alpha-D-Glucose 6-phosphate <=> beta-D-Glucose 6-phosphate (R02739, EC 5.3.1.9). Catalysed by glucose-6-phosphate isomerase: BLIF_0328.

[Reaction sequence 2]
1. Glycerone phosphate <=> D-Glyceraldehyde 3-phosphate. D-Glyceraldehyde 3-phosphate <=> Glycerone phosphate (R01015, EC 5.3.1.1). Catalysed by triosephosphate isomerase (TIM): BLIF_1094.
2. D-Glyceraldehyde 3-phosphate <=> 3-Phospho-D-glyceroyl phosphate. D-Glyceraldehyde 3-phosphate + Orthophosphate + NAD+ <=> 3-Phospho-D-glyceroyl phosphate + NADH + H+ (R01061, EC 1.2.1.12). Catalysed by glyceraldehyde 3-phosphate dehydrogenase (phosphorylating): BLIF_1280.
3. 3-Phospho-D-glyceroyl phosphate <=> 3-Phospho-D-glycerate. ATP + 3-Phospho-D-glycerate <=> ADP + 3-Phospho-D-glyceroyl phosphate (R01512, EC 2.7.2.3). Catalysed by phosphoglycerate kinase: BLIF_1095.
4. 3-Phospho-D-glycerate <=> 2-Phospho-D-glycerate. 2-Phospho-D-glycerate <=> 3-Phospho-D-glycerate (R01518, EC 5.4.2.11). Catalysed by 2,3-bisphosphoglycerate-dependent phosphoglycerate mutase: BLIF_1143, BLIF_1677.
5. 2-Phospho-D-glycerate <=> Phosphoenolpyruvate. 2-Phospho-D-glycerate <=> Phosphoenolpyruvate + H2O (R00658, EC 4.2.1.11). Catalysed by enolase 1/2/3: BLIF_0613.
6. Phosphoenolpyruvate => Pyruvate. ATP + Pyruvate <=> ADP + Phosphoenolpyruvate (R00200, EC 2.7.1.40). Catalysed by pyruvate kinase: BLIF_0648.

[Reaction sequence 3]
1. 3-Phospho-D-glycerate => 3-Phosphonooxypyruvate. 3-Phospho-D-glycerate + NAD+ <=> 3-Phosphonooxypyruvate + NADH + H+ (R01513, EC 1.1.1.95). Catalysed by D-3-phosphoglycerate dehydrogenase / 2-oxoglutarate reductase: BLIF_1334.
2. 3-Phosphonooxypyruvate => O-Phospho-L-serine. O-Phospho-L-serine + 2-Oxoglutarate <=> 3-Phosphonooxypyruvate + L-Glutamate (R04173, EC 2.6.1.52). Catalysed by phosphoserine aminotransferase: BLIF_1673.
3. O-Phospho-L-serine => L-Serine. O-Phospho-L-serine + H2O <=> L-Serine + Orthophosphate (R00582, EC 3.1.3.3). Catalysed by phosphoserine phosphatase: BLIF_1516.

[Reaction sequence 4]
1. Oxaloacetate + Acetyl-CoA <=> Citrate. Citrate + CoA <=> Acetyl-CoA + H2O + Oxaloacetate (R00351, EC 2.3.3.1). Catalysed by citrate synthase: BLIF_1586.
2. Citrate => Isocitrate. Citrate <=> cis-Aconitate + H2O (R01325, EC 4.2.1.3). Catalysed by aconitate hydratase A / 2-methylisocitrate dehydratase: BLIF_1245. Then: Isocitrate <=> cis-Aconitate + H2O (R01900, EC 4.2.1.3). Catalysed by aconitate hydratase A / 2-methylisocitrate dehydratase: BLIF_1245. Alternatively: Citrate <=> Isocitrate (R01324, EC 4.2.1.3). Catalysed by aconitate hydratase A / 2-methylisocitrate dehydratase: BLIF_1245.
3. Isocitrate => 2-Oxoglutarate. Isocitrate + NADP+ <=> Oxalosuccinate + NADPH + H+ (R01899, EC 1.1.1.42). Catalysed by isocitrate dehydrogenase: BLIF_1128. Then: Oxalosuccinate <=> 2-Oxoglutarate + CO2 (R00268, EC 1.1.1.42). Catalysed by isocitrate dehydrogenase: BLIF_1128. Alternatively: Isocitrate + NADP+ <=> 2-Oxoglutarate + CO2 + NADPH + H+ (R00267, EC 1.1.1.42). Catalysed by isocitrate dehydrogenase: BLIF_1128.

[Reaction sequence 5]
1. Acetyl-CoA <=> Acetyl phosphate. Acetyl-CoA + Orthophosphate <=> CoA + Acetyl phosphate (R00230, EC 2.3.1.8). Catalysed by phosphate acetyltransferase: BLIF_0665.
2. Acetyl phosphate <=> Acetate. ATP + Acetate <=> ADP + Acetyl phosphate (R00315, EC 2.7.2.1). Catalysed by acetate kinase: BLIF_0664.

[Reaction sequence 6 (genes listed for only part of it)]
1. alpha-D-Glucose => alpha-D-Glucose 6-phosphate. ATP + alpha-D-Glucose <=> ADP + alpha-D-Glucose 6-phosphate (R01786, EC 2.7.1.2). Catalysed by glucokinase: BLIF_1301, BLIF_1641. Alternatively: Polyphosphate + alpha-D-Glucose <=> Polyphosphate + alpha-D-Glucose 6-phosphate (R02189, EC 2.7.1.63). Catalysed by polyphosphate glucokinase: BLIF_1447.
2. alpha-D-Glucose 6-phosphate <=> D-Fructose 6-phosphate. Reaction R13199 (BLIF_0328), as in step 9 of reaction sequence 1.
3. D-Fructose 6-phosphate => D-Fructose 1,6-bisphosphate. Reaction R00756 or R05805. No gene is listed for this step.
4. D-Fructose 1,6-bisphosphate <=> Glycerone phosphate + D-Glyceraldehyde 3-phosphate (R01068, EC 4.1.2.13). Catalysed by fructose-bisphosphate aldolase, class II: BLIF_0080.
5. Glycerone phosphate <=> D-Glyceraldehyde 3-phosphate. Reaction R01015 (BLIF_1094), as in step 1 of reaction sequence 2.
6. D-Glyceraldehyde 3-phosphate <=> 3-Phospho-D-glyceroyl phosphate. Reaction R01061 (BLIF_1280), as in step 2 of reaction sequence 2.
7. 3-Phospho-D-glyceroyl phosphate <=> 3-Phospho-D-glycerate. Reaction R01512 (BLIF_1095), as in step 3 of reaction sequence 2.
8. 3-Phospho-D-glycerate <=> 2-Phospho-D-glycerate. Reaction R01518 (BLIF_1143, BLIF_1677), as in step 4 of reaction sequence 2.
9. 2-Phospho-D-glycerate <=> Phosphoenolpyruvate. Reaction R00658 (BLIF_0613), as in step 5 of reaction sequence 2.
10. Phosphoenolpyruvate => Pyruvate. Reaction R00200 (BLIF_0648), as in step 6 of reaction sequence 2.

[Further reactions]
Acetyl-CoA => Malonyl-CoA. ATP + Acetyl-CoA + HCO3- <=> ADP + Orthophosphate + Malonyl-CoA (R00742, EC 6.4.1.2). Catalysed by acetyl-CoA/propionyl-CoA/long-chain acyl-CoA carboxylase, biotin carboxylase, biotin carboxyl carrier protein: BLIF_1805.
Propanoyl-CoA => (S)-Methylmalonyl-CoA. ATP + Propanoyl-CoA + HCO3- <=> ADP + Orthophosphate + (S)-Methylmalonyl-CoA (R01859, EC 6.4.1.3). Catalysed by propionyl-CoA carboxylase beta subunit: BLIF_1804; acetyl-CoA/propionyl-CoA/long-chain acyl-CoA carboxylase, biotin carboxylase, biotin carboxyl carrier protein: BLIF_1805.
Succinate <=> Fumarate. Quinone + Succinate <=> Hydroquinone + Fumarate (R02164, EC 1.3.5.1). Catalysed by succinate dehydrogenase flavoprotein subunit: BLIF_0710; succinate dehydrogenase iron-sulfur subunit: BLIF_0709.
Phosphoenolpyruvate => Oxaloacetate. Orthophosphate + Oxaloacetate <=> H2O + Phosphoenolpyruvate + CO2 (R00345, EC 4.1.1.31). Catalysed by phosphoenolpyruvate carboxylase: BLIF_0030.
Succinate <=> Succinyl-CoA. ATP + Succinate + CoA <=> ADP + Orthophosphate + Succinyl-CoA (R00405, EC 6.2.1.5). Catalysed by succinyl-CoA synthetase alpha subunit: BLIF_1016; succinyl-CoA synthetase beta subunit: BLIF_1017.
D-Erythrose 4-phosphate + Glycerone phosphate => Sedoheptulose 1,7-bisphosphate. Sedoheptulose 1,7-bisphosphate <=> Glycerone phosphate + D-Erythrose 4-phosphate (R01829, EC 4.1.2.13). Catalysed by fructose-bisphosphate aldolase, class II: BLIF_0080.
Glycine => L-Serine. 5,10-Methylenetetrahydrofolate + Glycine + H2O <=> Tetrahydrofolate + L-Serine (R00945, EC 2.1.2.1). Catalysed by glycine hydroxymethyltransferase: BLIF_0603.
Glycine => Ammonia. Glycine + Tetrahydrofolate + NAD+ <=> 5,10-Methylenetetrahydrofolate + Ammonia + CO2 + NADH + H+ (R01221, EC 1.4.1.27). Catalysed by dihydrolipoyl dehydrogenase: BLIF_0561; glycine cleavage system H protein: BLIF_0405.
Formate + Tetrahydrofolate => 10-Formyltetrahydrofolate. Tetrahydrofolate + Formate + ATP <=> ADP + Orthophosphate + 10-Formyltetrahydrofolate (R00943, EC 6.3.4.3). Catalysed by formate--tetrahydrofolate ligase: BLIF_0146.
10-Formyltetrahydrofolate => 5,10-Methenyltetrahydrofolate. 5,10-Methenyltetrahydrofolate + H2O <=> 10-Formyltetrahydrofolate + H+ (R01655, EC 3.5.4.9). Catalysed by methylenetetrahydrofolate dehydrogenase (NADP+) / methenyltetrahydrofolate cyclohydrolase: BLIF_0643.
5,10-Methenyltetrahydrofolate => 5,10-Methylenetetrahydrofolate. 5,10-Methylenetetrahydrofolate + NADP+ <=> 5,10-Methenyltetrahydrofolate + NADPH (R01220, EC 1.5.1.5). Catalysed by methylenetetrahydrofolate dehydrogenase (NADP+) / methenyltetrahydrofolate cyclohydrolase: BLIF_0643.
5,10-Methylenetetrahydrofolate => 5-Methyltetrahydrofolate. 5-Methyltetrahydrofolate + NAD+ <=> 5,10-Methylenetetrahydrofolate + NADH + H+ (R07168, EC 1.5.1.54). Catalysed by methylenetetrahydrofolate reductase (NADH): BLIF_0936.
Dihydrolipoylprotein => Lipoylprotein. Dihydrolipoylprotein + NAD+ <=> Lipoylprotein + NADH + H+ (R03815, EC 1.8.1.4). Catalysed by dihydrolipoyl dehydrogenase: BLIF_0561.
D-Ribose 5-phosphate <=> 5-Phospho-alpha-D-ribose 1-diphosphate. ATP + D-Ribose 5-phosphate <=> AMP + 5-Phospho-alpha-D-ribose 1-diphosphate (R01049, EC 2.7.6.1). Catalysed by ribose-phosphate pyrophosphokinase: BLIF_0196, BLIF_0669.
(Z)-But-2-ene-1,2,3-tricarboxylate <=> (2S,3R)-3-Hydroxybutane-1,2,3-tricarboxylate. (2S,3R)-3-Hydroxybutane-1,2,3-tricarboxylate <=> (Z)-But-2-ene-1,2,3-tricarboxylate + H2O (R04425, EC 4.2.1.99). Catalysed by aconitate hydratase A / 2-methylisocitrate dehydratase: BLIF_1245.
Pyruvate => Acetyl-CoA. Pyruvate + CoA + NAD+ <=> Acetyl-CoA + CO2 + NADH + H+ (R00209, EC 1.2.1.104). Catalysed by dihydrolipoyl dehydrogenase: BLIF_0561.
2-Oxoglutarate => Succinyl-CoA. 2-Oxoglutarate + CoA + NAD+ <=> Succinyl-CoA + CO2 + NADH + H+ (R08549, EC 1.2.1.105). Catalysed by dihydrolipoyl dehydrogenase: BLIF_0561.
alpha-D-Glucose 6-phosphate <=> beta-D-Fructose 6-phosphate (R02740, EC 5.3.1.9). Catalysed by glucose-6-phosphate isomerase: BLIF_0328.
L-Serine => Ammonia + Pyruvate. L-Serine <=> Pyruvate + Ammonia (R00220, EC 4.3.1.17, 4.3.1.19). Catalysed by L-serine dehydratase: BLIF_0618; threonine dehydratase: BLIF_1935.
D-Gluconic acid => 6-Phospho-D-gluconate. ATP + D-Gluconic acid <=> ADP + 6-Phospho-D-gluconate (R01737, EC 2.7.1.12). Catalysed by gluconokinase: BLIF_0020.

Name of this pathway: Carbon metabolism - Bifidobacterium longum subsp. infantis 157F
KEGG pathway blf01200
Class: Pathway map

[Modules complete in this genome]
Serine biosynthesis, glycerate-3P => serine (M00020)
Citrate cycle, first carbon oxidation, oxaloacetate => 2-oxoglutarate (M00010)
Glycolysis, core module involving three-carbon compounds (M00002)
Pentose phosphate pathway (Pentose phosphate cycle) (M00004)
PRPP biosynthesis, ribose-5P => PRPP (M00005)
Pentose phosphate pathway, oxidative phase, glucose-6P => ribulose-5P (M00006)
Pentose phosphate pathway, non-oxidative phase, fructose-6P => ribose-5P (M00007)
Phosphate acetyltransferase-acetate kinase pathway, acetyl-CoA => acetate (M00579)
